Lysine metabolism in Turicimonas muris YL45
Subsystem of EMBL GEMs Turicimonas muris YL45, a genome-scale metabolic model of Turicimonas muris YL45. It holds 11 reactions and 2 genes.
The model file names no subsystems; reactions are grouped by the subsystem or pathway that their identifiers have in BiGG, VMH, KEGG or MetaCyc, so a group may be only a fragment of its pathway.

1. 2 aminoadipate transaminase (AATA), EC 2.6.1.39
   L-Glutamate + 2 Oxoadipate <-> 2-Oxoglutarate + L 2 Aminoadipate  (cytosol)

2. D Lysine2 oxoglutarate aminotransferase (DLYSOXGAT)
   2-Oxoglutarate + D-Lysine <-> D-Glutamate + 6-Amino-2-oxohexanoate  (cytosol)

3. PPD2CSPp spontaneous cyclization reaction (AOXHEXCYCL)
   6-Amino-2-oxohexanoate <-> H2O + Delta1-Piperideine-2-carboxylate  (cytosol)

4. L PipecolateNADP 2 oxidoreductase (1PPDCRc), EC 1.5.1.21
   H+ + NADPH + Delta1-Piperideine-2-carboxylate -> NADP+ + L-Pipecolate  (cytosol)

5. L Pipecolateoxygen 1 6 oxidoreductase (LPCOXc), EC 1.5.3.7
   O2 + L-Pipecolate -> H+ + Hydrogen peroxide + 2,3,4,5-Tetrahydropyridine-2-carboxylate  (cytosol)

6. AAPSAS (AADSACYCL), EC 1.2.1.31, 1.4.1.18
   H+ + H2O + 2,3,4,5-Tetrahydropyridine-2-carboxylate <-> L 2 Aminoadipate 6 semialdehyde  (cytosol)

7. L-aminoadipate-semialdehyde dehydrogenase (NADH) (AASAD3), EC 1.2.1.31
   H2O + NAD+ + L 2 Aminoadipate 6 semialdehyde -> 2 H+ + NADH + L 2 Aminoadipate  (cytosol)

8. Lysine racemase (LYSRC), EC 5.1.1.9
   L-Lysine <-> D-Lysine  (cytosol)

9. 2 Oxoadipatelipoamde 2 oxidoreductase decarboxylating and acceptor succinylating (OXOADLR), EC 1.2.4.2
   H+ + 2 Oxoadipate + Lipoamide -> CO2 + S-Glutaryldihydrolipoamide  (cytosol)
   Genes: odhB

10. Glutaryl CoAdihydrolipoamide S succinyltransferase (GLCOASYNT), EC 2.3.1.61
   CoA + S-Glutaryldihydrolipoamide -> Dihydrolipoamide + Glutaryl-CoA  (cytosol)
   Genes: I5Q81_RS12120

11. Glutaryl-CoA dehydrogenase (citosol) (GLUTCOADHc), EC 1.3.99.7
   FAD + H+ + Glutaryl-CoA -> Crotonoyl-CoA + CO2 + FADH2  (cytosol)

Genes: I5Q81_RS12120, odhB